Butanoate metabolism - Helicobacter pylori HUP-B14
KEGG pathway hcn00650
Organism: Helicobacter pylori HUP-B14 (Prokaryotes > Bacteria > Campylobacterota > Helicobacter)
Genes are placed on KEGG's reference pathway by orthology. The organism may not use every step.
Class: Metabolism > Carbohydrate metabolism

## Reactions
  Acetyl-CoA <=> Acetoacetyl-CoA. 2 Acetyl-CoA <=> CoA + Acetoacetyl-CoA (R00238, EC 2.3.1.9). Catalysed by acetyl-CoA C-acetyltransferase: HPB14_03240.
  Acetoacetate <=> Acetoacetyl-CoA. Succinyl-CoA + Acetoacetate <=> Succinate + Acetoacetyl-CoA (R00410, EC 2.8.3.5). Catalysed by 3-oxoacid CoA-transferase subunit A: HPB14_03235; 3-oxoacid CoA-transferase subunit B: HPB14_03230.
  Succinate <=> Fumarate. Quinone + Succinate <=> Hydroquinone + Fumarate (R02164, EC 1.3.5.1). Catalysed by succinate dehydrogenase flavoprotein subunit: HPB14_00930; succinate dehydrogenase iron-sulfur subunit: frdB (HPB14_00925); succinate dehydrogenase subunit C: HPB14_00935.
  Pyruvate => Acetyl-CoA. 2 Reduced ferredoxin + Acetyl-CoA + CO2 + 2 H+ <=> 2 Oxidized ferredoxin + Pyruvate + CoA (R01196, EC 1.2.7.1, 1.2.7.11). Catalysed by pyruvate ferredoxin oxidoreductase delta subunit: porD (HPB14_05190); 2-oxoglutarate/2-oxoacid ferredoxin oxidoreductase subunit alpha: oorA (HPB14_03740); 2-oxoglutarate/2-oxoacid ferredoxin oxidoreductase subunit beta: oorB (HPB14_03735).

## Other genes on the map
  HPB14_05185: pyruvate flavodoxin oxidoreductase subunit gamma [K28728; EC 1.2.8.1]
  porA (HPB14_05195): pyruvate flavodoxin oxidoreductase subunit alpha [K28726; EC 1.2.8.1]
  HPB14_05200: pyruvate ferredoxin oxidoreductase, beta subunit [K28727; EC 1.2.8.1]
